Biosynthesis of nucleotide sugars - Paenibacillus roseipurpureus
KEGG pathway proo01250
Organism: Paenibacillus roseipurpureus (Prokaryotes > Bacteria > Bacilli > Paenibacillus)
The steps and any description are KEGG's general ones. This genome's genes are matched to them by orthology.
Class: Pathway map

[UDP-MurNAc biosynthesis, Fru-6P => UDP-MurNAc (module M00995, complete in this genome)]
Step 1: D-Fructose 6-phosphate => D-Glucosamine 6-phosphate. L-Glutamine + D-Fructose 6-phosphate <=> L-Glutamate + D-Glucosamine 6-phosphate (R00768, EC 2.6.1.16). Catalysed by glutamine---fructose-6-phosphate transaminase (isomerizing): glmS (MJB10_22200), glmS (MJB10_24640).
Step 2: D-Glucosamine 6-phosphate => alpha-D-Glucosamine 1-phosphate. alpha-D-Glucosamine 1-phosphate <=> D-Glucosamine 6-phosphate (R02060, EC 5.4.2.10). Catalysed by phosphoglucosamine mutase: glmM (MJB10_24645).
Step 3: alpha-D-Glucosamine 1-phosphate => N-Acetyl-alpha-D-glucosamine 1-phosphate. Acetyl-CoA + alpha-D-Glucosamine 1-phosphate <=> CoA + N-Acetyl-alpha-D-glucosamine 1-phosphate (R05332, EC 2.3.1.157). Catalysed by bifunctional UDP-N-acetylglucosamine pyrophosphorylase / glucosamine-1-phosphate N-acetyltransferase: glmU (MJB10_00985).
Step 4: N-Acetyl-alpha-D-glucosamine 1-phosphate => UDP-N-acetyl-alpha-D-glucosamine. UTP + N-Acetyl-alpha-D-glucosamine 1-phosphate <=> Diphosphate + UDP-N-acetyl-alpha-D-glucosamine (R00416, EC 2.7.7.23). Catalysed by bifunctional UDP-N-acetylglucosamine pyrophosphorylase / glucosamine-1-phosphate N-acetyltransferase: glmU.
Step 5: UDP-N-acetyl-alpha-D-glucosamine => UDP-N-acetyl-3-(1-carboxyvinyl)-D-glucosamine. Phosphoenolpyruvate + UDP-N-acetyl-alpha-D-glucosamine <=> UDP-N-acetyl-3-(1-carboxyvinyl)-D-glucosamine + Orthophosphate (R00660, EC 2.5.1.7). Catalysed by UDP-N-acetylglucosamine 1-carboxyvinyltransferase: murA (MJB10_00390), murA (MJB10_10230), MJB10_25230.
Step 6: UDP-N-acetyl-3-(1-carboxyvinyl)-D-glucosamine => UDP-N-acetylmuramate. UDP-N-acetylmuramate + NAD+ <=> UDP-N-acetyl-3-(1-carboxyvinyl)-D-glucosamine + NADH + H+ (R03191, EC 1.3.1.98). Catalysed by UDP-N-acetylmuramate dehydrogenase: murB (MJB10_10225). Alternatively: UDP-N-acetylmuramate + NADP+ <=> UDP-N-acetyl-3-(1-carboxyvinyl)-D-glucosamine + NADPH + H+ (R03192, EC 1.3.1.98). Catalysed by UDP-N-acetylmuramate dehydrogenase: murB.

[dTDP-L-Rha biosynthesis, Glc-1P => dTDP-L-Rha (module M00793, complete in this genome)]
Step 1: D-Glucose 1-phosphate => dTDP-glucose. dTTP + D-Glucose 1-phosphate <=> Diphosphate + dTDP-glucose (R02328, EC 2.7.7.24). Catalysed by glucose-1-phosphate thymidylyltransferase: MJB10_06475, MJB10_09080.
Step 2: dTDP-glucose => dTDP-4-oxo-6-deoxy-D-glucose. dTDP-glucose <=> dTDP-4-oxo-6-deoxy-D-glucose + H2O (R06513, EC 4.2.1.46). Catalysed by dTDP-glucose 4,6-dehydratase: rfbB (MJB10_06480).
Step 3: dTDP-4-oxo-6-deoxy-D-glucose <=> dTDP-4-dehydro-beta-L-rhamnose (R06514, EC 5.1.3.13). Catalysed by dTDP-4-dehydrorhamnose 3,5-epimerase: rfbC (MJB10_22690).
Step 4: dTDP-4-dehydro-beta-L-rhamnose => dTDP-L-rhamnose. dTDP-L-rhamnose + NADP+ <=> dTDP-4-dehydro-beta-L-rhamnose + NADPH + H+ (R02777, EC 1.1.1.133). Catalysed by dTDP-4-dehydrorhamnose reductase: rfbD (MJB10_06485).

[UDP-Glc biosynthesis, Glc => UDP-Glc (module M00549, complete in this genome)]
Step 1: alpha-D-Glucose => alpha-D-Glucose 6-phosphate. ATP + alpha-D-Glucose <=> ADP + alpha-D-Glucose 6-phosphate (R01786, EC 2.7.1.2). Catalysed by glucokinase: MJB10_01350, MJB10_08575, MJB10_16525, MJB10_20525.
Step 2: alpha-D-Glucose 6-phosphate => D-Glucose 1-phosphate. D-Glucose 1-phosphate <=> alpha-D-Glucose 6-phosphate (R00959, EC 5.4.2.2). Catalysed by phosphoglucomutase: MJB10_00440.
Step 3: D-Glucose 1-phosphate => UDP-glucose. UTP + D-Glucose 1-phosphate <=> Diphosphate + UDP-glucose (R00289, EC 2.7.7.9). Catalysed by UTP--glucose-1-phosphate uridylyltransferase: galU (MJB10_10880), galU (MJB10_20765), galU (MJB10_22120), galU (MJB10_22255), galU (MJB10_23610).

[UDP-Gal biosynthesis, Gal => UDP-Gal (module M00554, complete in this genome)]
Step 1: alpha-D-Galactose => alpha-D-Galactose 1-phosphate. ATP + alpha-D-Galactose <=> ADP + alpha-D-Galactose 1-phosphate (R01092, EC 2.7.1.6). Catalysed by galactokinase: MJB10_25570.
Step 2: alpha-D-Galactose 1-phosphate => UDP-alpha-D-galactose. UDP-glucose + alpha-D-Galactose 1-phosphate <=> D-Glucose 1-phosphate + UDP-alpha-D-galactose (R00955, EC 2.7.7.12). Catalysed by UDPglucose--hexose-1-phosphate uridylyltransferase: MJB10_25560.

[GDP-L-Fuc biosynthesis, GDP-Man => GDP-L-Fuc (module M01016, complete in this genome)]
Step 1: GDP-mannose => GDP-4-dehydro-6-deoxy-D-mannose. GDP-mannose <=> GDP-4-dehydro-6-deoxy-D-mannose + H2O (R00888, EC 4.2.1.47). Catalysed by GDPmannose 4,6-dehydratase: gmd (MJB10_20750).
Step 2: GDP-4-dehydro-6-deoxy-D-mannose => GDP-L-fucose. GDP-L-fucose + NADP+ <=> GDP-4-dehydro-6-deoxy-D-mannose + NADPH + H+ (R05692, EC 1.1.1.271). Catalysed by GDP-L-fucose synthase: MJB10_20755.

[GDP-D-Rha4N biosynthesis, Fru-6P => GDP-D-Rha4N (module M01006, partly present)]
Step 1: D-Fructose 6-phosphate <=> D-Mannose 6-phosphate. D-Mannose 6-phosphate <=> D-Fructose 6-phosphate (R00772, EC 5.3.1.8). Catalysed by mannose-6-phosphate isomerase: MJB10_21880; mannose-1-phosphate guanylyltransferase / mannose-6-phosphate isomerase: MJB10_20705.
Step 2: D-Mannose 6-phosphate => D-Mannose 1-phosphate. Reaction R01818. No gene is listed for this step.
Step 3: D-Mannose 1-phosphate => GDP-mannose. GTP + D-Mannose 1-phosphate <=> Diphosphate + GDP-mannose (R00885, EC 2.7.7.13). Catalysed by mannose-1-phosphate guanylyltransferase / mannose-6-phosphate isomerase: MJB10_20705.
Step 4: GDP-mannose => GDP-4-dehydro-6-deoxy-D-mannose. Reaction R00888 (gmd), as in step 1 of module M01016.
Step 5: GDP-4-dehydro-6-deoxy-D-mannose => GDP-4-amino-4,6-dideoxy-alpha-D-mannose. Reaction R10460. No gene is listed for this step.

[UDP-L-FucNAc biosynthesis, UDP-GlcNAc => UDP-L-FucNAc (module M00923, partly present)]
Step 1: UDP-N-acetyl-alpha-D-glucosamine => UDP-2-acetamido-2,6-dideoxy-beta-L-arabino-hexos-4-ulose. UDP-N-acetyl-alpha-D-glucosamine <=> UDP-2-acetamido-2,6-dideoxy-beta-L-arabino-hexos-4-ulose + H2O (R09697, EC 4.2.1.115). Catalysed by UDP-N-acetylglucosamine 4,6-dehydratase: MJB10_22745.
Step 2: UDP-2-acetamido-2,6-dideoxy-beta-L-arabino-hexos-4-ulose => UDP-2-acetamido-2,6-dideoxy-beta-L-lyxo-4-hexulose. Reaction R12553. No gene is listed for this step.
Step 3: UDP-2-acetamido-2,6-dideoxy-beta-L-lyxo-4-hexulose => UDP-2-acetamido-2,6-dideoxy-beta-L-talose. Reaction R12552. No gene is listed for this step.
Step 4: UDP-2-acetamido-2,6-dideoxy-beta-L-talose <=> UDP-N-acetyl-beta-L-fucosamine (R10676, EC 5.1.3.28). Catalysed by UDP-N-acetyl-L-fucosamine synthase: wecB (MJB10_22740).

[UDP-Xyl/L-Ara biosynthesis, UDP-Glc => UDP-Xyl => UDP-L-Ala (module M00997, partly present)]
Step 1: UDP-glucose => UDP-glucuronate. UDP-glucose + H2O + 2 NAD+ <=> UDP-glucuronate + 2 NADH + 2 H+ (R00286, EC 1.1.1.22). Catalysed by UDPglucose 6-dehydrogenase: MJB10_09075, MJB10_13130, MJB10_22075.
Step 2: UDP-glucuronate => UDP-D-xylose. UDP-glucuronate <=> UDP-D-xylose + CO2 (R01384, EC 4.1.1.35). Catalysed by UDP-glucuronate decarboxylase: MJB10_22080.
Step 3: UDP-D-xylose <=> UDP-L-arabinose. Reaction R01473. No gene is listed for this step.

[Further reactions]
- UDP-N-acetyl-alpha-D-glucosamine => UDP-2-acetamido-4-dehydro-2,6-dideoxyglucose. UDP-N-acetyl-alpha-D-glucosamine <=> UDP-2-acetamido-4-dehydro-2,6-dideoxyglucose + H2O (R10266, EC 4.2.1.135). Catalysed by UDP-N-acetylglucosamine 4,6-dehydratase: MJB10_22260.
- Sedoheptulose 7-phosphate <=> D-glycero-beta-D-manno-Heptose 7-phosphate (R05645, EC 5.3.1.28). Catalysed by D-sedoheptulose 7-phosphate isomerase: MJB10_20520.
- CDP-3,6-dideoxy-D-glucose <=> CDP-3,6-dideoxy-D-mannose (R04266, EC 5.1.3.10). Catalysed by CDP-paratose 2-epimerase: MJB10_22090.
- UDP-N-acetyl-alpha-D-glucosamine => UDP-N-acetyl-2-amino-2-deoxy-D-glucuronate. UDP-N-acetyl-alpha-D-glucosamine + 2 NAD+ + H2O <=> UDP-N-acetyl-2-amino-2-deoxy-D-glucuronate + 2 NADH + 2 H+ (R00421, EC 1.1.1.136). Catalysed by UDP-N-acetyl-D-glucosamine dehydrogenase: MJB10_20295.
- UDP-N-acetyl-2-amino-2-deoxy-D-glucuronate => UDP-2-acetamido-2-deoxy-alpha-D-ribo-hex-3-uluronate. UDP-N-acetyl-2-amino-2-deoxy-D-glucuronate + NAD+ <=> UDP-2-acetamido-2-deoxy-alpha-D-ribo-hex-3-uluronate + NADH + H+ (R10140, EC 1.1.1.335). Catalysed by UDP-N-acetyl-2-amino-2-deoxyglucuronate dehydrogenase: MJB10_20575.
- Sedoheptulose 7-phosphate <=> D-glycero-alpha-D-manno-Heptose 7-phosphate (R09769, EC 5.3.1.28). Catalysed by D-sedoheptulose 7-phosphate isomerase: MJB10_20520.
- 1,6-Anhydro-N-acetyl-beta-muramate => N-Acetylmuramic acid 6-phosphate. ATP + 1,6-Anhydro-N-acetyl-beta-muramate + H2O <=> ADP + N-Acetylmuramic acid 6-phosphate (R12755, EC 2.7.1.170). Catalysed by anhydro-N-acetylmuramic acid kinase: MJB10_06395.
- UDP-N-acetyl-alpha-D-glucosamine <=> UDP-N-acetyl-D-mannosamine (R00420, EC 5.1.3.14). Catalysed by UDP-N-acetylglucosamine 2-epimerase (non-hydrolysing): wecB (MJB10_00260).
- UDP-glucose <=> UDP-alpha-D-galactose (R00291, EC 5.1.3.2). Catalysed by UDP-glucose 4-epimerase: galE (MJB10_22230), galE (MJB10_25565).
- D-Glucose 1-phosphate => ADP-glucose. ATP + D-Glucose 1-phosphate <=> Diphosphate + ADP-glucose (R00948, EC 2.7.7.27). Catalysed by glucose-1-phosphate adenylyltransferase: glgD (MJB10_14505), MJB10_14510.
- alpha-D-Glucose 6-phosphate <=> D-Fructose 6-phosphate (R13199, EC 5.3.1.9). Catalysed by glucose-6-phosphate isomerase: MJB10_22025.
- D-Fructose => D-Fructose 6-phosphate. ATP + D-Fructose <=> ADP + D-Fructose 6-phosphate (R00760, EC 2.7.1.4). Catalysed by fructokinase: MJB10_03480.

[Modules complete in this genome]
- UDP-Glc biosynthesis, Glc => UDP-Glc (M00549)
- UDP-Gal biosynthesis, Gal => UDP-Gal (M00554)
- dTDP-L-Rha biosynthesis, Glc-1P => dTDP-L-Rha (M00793)
- UDP-GlcNAc biosynthesis, prokaryotes, Fru-6P => UDP-GlcNAc (M00909)
- UDP-MurNAc biosynthesis, Fru-6P => UDP-MurNAc (M00995)
- GDP-L-Fuc biosynthesis, GDP-Man => GDP-L-Fuc (M01016)
